One subsystem of L_lactis_NZ9000 (DriesClose/Validation-PaRMMoSaHN), a genome-scale metabolic model of an organism or community that the file does not name: 75 reactions and 8 genes.

1. Butanoate:CoA ligase (AMP-forming), EC 6.2.1.2, 6.2.1.3
   ATP + CoA + Butyrate -> PPi + H+ + AMP + Butyryl-CoA  (cytosol)
   Genes: KDHFCO_09475

2. Palmitate:CoA ligase (AMP-forming), EC 6.2.1.2, 6.2.1.3
   ATP + CoA + Palmitate -> PPi + H+ + AMP + Palmitoyl-CoA  (cytosol)
   Genes: KDHFCO_09475

3. FACOAL140(ISO), EC 6.2.1.2, 6.2.1.3
   ATP + CoA + fa1 -> PPi + AMP + fa1coa  (cytosol)
   Genes: KDHFCO_09475

4. FACOAL150(anteiso), EC 6.2.1.2, 6.2.1.3
   ATP + CoA + fa4 -> PPi + AMP + fa4coa  (cytosol)
   Genes: KDHFCO_09475

5. FACOAL150(ISO), EC 6.2.1.2, 6.2.1.3
   ATP + CoA + fa3 -> PPi + AMP + fa3coa  (cytosol)
   Genes: KDHFCO_09475

6. FACOAL160(ISO), EC 6.2.1.2, 6.2.1.3
   ATP + CoA + fa6 -> PPi + AMP + fa6coa  (cytosol)
   Genes: KDHFCO_09475

7. FACOAL170(anteiso), EC 6.2.1.2, 6.2.1.3
   ATP + CoA + fa12 -> PPi + AMP + fa12coa  (cytosol)
   Genes: KDHFCO_09475

8. FACOAL170(ISO), EC 6.2.1.2, 6.2.1.3
   ATP + CoA + fa11 -> PPi + AMP + fa11coa  (cytosol)
   Genes: KDHFCO_09475

9. (3R)-3-Hydroxybutanoyl-[acyl-carrier-protein] hydro-lyase, EC 4.2.1.59, 4.2.1.58, 4.2.1.60, 4.2.1.61
   (R)-3-Hydroxybutanoyl-[acyl-carrier protein] -> H2O + But-2-enoyl-[acyl-carrier protein]  (cytosol)
   Genes: KDHFCO_02870 or KDHFCO_09235

10. 3-hydroxyacyl-[acyl-carrier-protein] dehydratase (n-C4:0), EC 4.2.1.59, 4.2.1.58, 4.2.1.60, 4.2.1.61
   (R)-3-Hydroxyacyl-[acyl-carrier protein] <-> H2O + But-2-enoyl-[acyl-carrier protein]  (cytosol)
   Genes: KDHFCO_02870 or KDHFCO_09235

11. (3R)-3-Hydroxybutanoyl-[acyl-carrier-protein] hydro-lyase, EC 4.2.1.59, 4.2.1.58, 4.2.1.60, 4.2.1.61
   D-3-Hydroxyhexanoyl-[acp] <-> H2O + (2E)-Hexenoyl-[acp]  (cytosol)
   Genes: KDHFCO_02870 or KDHFCO_09235 or KDHFCO_09475

12. Hexanoyl-[acyl-carrier protein]:oxoacyl- and enoyl-reducing and thioester-hydrolysing), EC 1.3.1.10, 1.3.1.104, 1.3.1.39
   H+ + NADPH + (2E)-Hexenoyl-[acp] -> NADP + Hexanoyl-ACP  (cytosol)
   Genes: KDHFCO_02875 or KDHFCO_09475

13. hexanoyl-[acyl-carrier protein]:malonyl-[acyl-carrier-protein] C-acyltransferase (decarboxylating), EC 2.3.1.180
   H+ + Hexanoyl-ACP + Malonyl-acyl-carrierprotein- -> CO2 + 3-oxooctanoyl-acp + ACP  (cytosol)
   Genes: KDHFCO_09245 or KDHFCO_09265 or KDHFCO_09475

14. (3R)-3-Hydroxypalmitoyl-[acyl-carrier-protein] hydro-lyase, EC 4.2.1.59, 4.2.1.58, 4.2.1.60, 4.2.1.61
   R-3-hydroxypalmitoyl-acyl-carrierprotein- <-> H2O + (2E)-Hexadecenoyl-[acp]  (cytosol)
   Genes: KDHFCO_02870 or KDHFCO_09235 or KDHFCO_09475

15. trans hexadecenoyl-[acp] reductase (NADPH, B-specific), EC 1.3.1.10, 1.3.1.104, 1.3.1.39
   H+ + NADPH + (2E)-Hexadecenoyl-[acp] <-> NADP + Palmitoyl-ACP  (cytosol)
   Genes: KDHFCO_02875

16. 3-oxoacyl-[acyl-carrier-protein] synthase (n-C18:0), EC 2.3.1.179, 2.3.1.41
   H+ + Malonyl-acyl-carrierprotein- + Palmitoyl-ACP -> CO2 + ACP + 3-Oxooctadecanoyl-[acyl-carrier protein]  (cytosol)
   Genes: KDHFCO_09245

17. (3R)-3-Hydroxybutanoyl-[acyl-carrier-protein] hydro-lyase, EC 4.2.1.59, 4.2.1.58, 4.2.1.60, 4.2.1.61
   (R)-3-Hydroxydecanoyl-[acyl-carrier protein] <-> H2O + (2E)-Decenoyl-[acp]  (cytosol)
   Genes: KDHFCO_02870 or KDHFCO_09235 or KDHFCO_09475

18. (3R)-3-Hydroxybutanoyl-[acyl-carrier-protein] hydro-lyase, EC 4.2.1.59, 4.2.1.58, 4.2.1.60, 4.2.1.61
   (R)-3-Hydroxyoctanoyl-[acyl-carrier protein] -> H2O + (2E)-Octenoyl-[acp]  (cytosol)
   Genes: KDHFCO_02870 or KDHFCO_09235 or KDHFCO_09475

19. Octanoyl-[acyl-carrier protein]:malonyl-CoA C-acyltransferase(decarboxylating, oxoacyl- and enoyl-reducing and thioester-hydrolysing), EC 1.3.1.10, 1.3.1.104, 1.3.1.39
   H+ + NADPH + (2E)-Octenoyl-[acp] -> NADP + Octanoyl-ACP  (cytosol)
   Genes: KDHFCO_02875 or KDHFCO_09475

20. Octanoyl-[acyl-carrier protein]:malonyl-[acyl-carrier-protein] C-acyltransferase (decarboxylating), EC 2.3.1.180
   H+ + Octanoyl-ACP + Malonyl-acyl-carrierprotein- -> CO2 + 3-oxodecanoyl-acp + ACP  (cytosol)
   Genes: KDHFCO_09245 or KDHFCO_09265 or KDHFCO_09475

21. fatty-acyl-ACP hydrolase, EC 3.1.2.14
   H2O + Octanoyl-ACP -> H+ + ACP + octanoate  (cytosol)

22. octanoyl-CoA ligase, EC 6.2.1.2, 6.2.1.3
   ATP + CoA + octanoate -> PPi + H+ + AMP + Octanoyl-CoA  (cytosol)
   Genes: KDHFCO_09475

23. (3R)-3-Hydroxypalmitoyl-[acyl-carrier-protein] hydro-lyase, EC 4.2.1.59, 4.2.1.58, 4.2.1.60, 4.2.1.61
   HMA <-> H2O + (2E)-Tetradecenoyl-[acp]  (cytosol)
   Genes: KDHFCO_02870 or KDHFCO_09235 or KDHFCO_09475

24. Tetradecanoyl-[acyl-carrier protein]:malonyl-[acyl-carrier-protein] C-acyltransferase (decarboxylating), EC 2.3.1.180
   H+ + Myristoyl-ACP + Malonyl-acyl-carrierprotein- -> CO2 + 3-oxohexadecanoyl-acp + ACP  (cytosol)
   Genes: KDHFCO_09245 or KDHFCO_09265 or KDHFCO_09475

25. butyryl-[acyl-carrier protein]:malonyl-[acyl-carrier-protein] C-acyltransferase (decarboxylating), EC 2.3.1.180
   H+ + Butyryl-ACP + Malonyl-acyl-carrierprotein- -> CO2 + 3-Oxohexanoyl-[acp] + ACP  (cytosol)
   Genes: KDHFCO_09245 or KDHFCO_09265 or KDHFCO_09475

26. Decanoyl-[acyl-carrier protein]:malonyl-[acyl-carrier-protein] C-acyltransferase (decarboxylating), EC 2.3.1.180
   H+ + Decanoyl-ACP + Malonyl-acyl-carrierprotein- -> CO2 + 3-oxododecanoyl-acp + ACP  (cytosol)
   Genes: KDHFCO_09245 or KDHFCO_09265 or KDHFCO_09475

27. Dodecanoyl-[acyl-carrier protein]: malonyl-CoA C-acyltransferase(decarboxylating, oxoacyl- and enoyl-reducing and thioester-hydrolysing), EC 1.3.1.10, 1.3.1.104, 1.3.1.39
   H+ + NADPH + (2E)-Dodecenoyl-[acp] -> NADP + Dodecanoyl-ACP  (cytosol)
   Genes: KDHFCO_02875 or KDHFCO_09475

28. dodecanoyl-[acyl-carrier-protein]:malonyl-[acyl-carrier-protein] C-acyltransferase (decarboxylating), EC 2.3.1.180
   H+ + Dodecanoyl-ACP + Malonyl-acyl-carrierprotein- -> CO2 + 3-oxotetradecanoyl-acp + ACP  (cytosol)
   Genes: KDHFCO_09245 or KDHFCO_09265 or KDHFCO_09475

29. Dodecanoyl-[acyl-carrier-protein] hydrolase, EC 3.1.2.21
   H2O + Dodecanoyl-ACP -> H+ + ACP + ddca  (cytosol)
   Genes: KDHFCO_08800 or KDHFCO_08985

30. acyl-coenzyme A ligase, EC 6.2.1.2, 6.2.1.3
   ATP + CoA + ddca -> PPi + H+ + AMP + Lauroyl-CoA  (cytosol)
   Genes: KDHFCO_09475

31. Acyl-[acyl-carrier protein]:NADP+ oxidoreductase (A-specific), EC 1.3.1.10, 1.3.1.104, 1.3.1.39
   H+ + NADPH + trans-2,3-Dehydroacyl-[acyl-carrier protein] -> NADP + Acyl-[acyl-carrier protein]  (cytosol)
   Genes: KDHFCO_02875

32. (3R)-3-Hydroxypalmitoyl-[acyl-carrier protein] hydro-lyase, EC 4.2.1.59, 4.2.1.58, 4.2.1.60, 4.2.1.61
   R-3-hydroxypalmitoyl-acyl-carrierprotein- <-> H2O + 2-Hexadecenoyl-[acyl-carrier protein]  (cytosol)
   Genes: KDHFCO_02870 or KDHFCO_09235

33. 3-hydroxyacyl-[acyl-carrier-protein] dehydratase (n-C12:1), EC 4.2.1.59, 4.2.1.58, 4.2.1.60, 4.2.1.61
   (R)-3-hydroxy-cis-dodec-5-enoyl-[acyl-carrier protein] -> H2O + trans-3-cis-5-dodecenoyl-[acyl-carrier protein]  (cytosol)
   Genes: KDHFCO_02870 or KDHFCO_09235

34. 3-hydroxyacyl-[acyl-carrier-protein] dehydratase (n-C14:1), EC 4.2.1.59, 4.2.1.58, 4.2.1.60, 4.2.1.61
   (R)-3-hydroxy-cis-myristol-7-eoyl-[acyl-carrier protein] -> H2O + trans-3-cis-7-myristoleoyl-[acyl-carrier protein]  (cytosol)
   Genes: KDHFCO_02870 or KDHFCO_09235

35. 3-hydroxyacyl-[acyl-carrier-protein] dehydratase (n-C16:1), EC 4.2.1.59, 4.2.1.58, 4.2.1.60, 4.2.1.61
   (R)-3-hydroxy-cis-palm-9-eoyl-[acyl-carrier protein] -> H2O + trans-3-cis-9-palmitoleoyl-[acyl-carrier protein]  (cytosol)
   Genes: KDHFCO_02870 or KDHFCO_09235

36. 3-hydroxyacyl-[acyl-carrier-protein] dehydratase (n-C18:0), EC 4.2.1.59, 4.2.1.58, 4.2.1.60, 4.2.1.61
   R-3-Hydroxyoctadecanoyl-acyl-carrierprotein- -> H2O + trans-octadec-2-enoyl-[acyl-carrier protein]  (cytosol)
   Genes: KDHFCO_02870 or KDHFCO_09235

37. 3-hydroxyacyl-[acyl-carrier-protein] dehydratase (n-C18:1), EC 4.2.1.59, 4.2.1.58, 4.2.1.60, 4.2.1.61
   (R)-3-hydroxy-cis-vacc-11-enoyl-[acyl-carrier protein] -> H2O + trans-3-cis-11-vacceoyl-[acyl-carrier protein]  (cytosol)
   Genes: KDHFCO_02870 or KDHFCO_09235

38. 3-oxoacyl-[acyl-carrier-protein] synthase (n-C12:1), EC 2.3.1.179, 2.3.1.41
   H+ + Malonyl-acyl-carrierprotein- + cis-dec-3-enoyl-[acyl-carrier protein] -> CO2 + ACP + 3-oxo-cis-dodec-5-enoyl-[acyl-carrier protein]  (cytosol)
   Genes: KDHFCO_09245

39. 3-oxoacyl-[acyl-carrier-protein] synthase (n-C14:1), EC 2.3.1.179, 2.3.1.41
   H+ + Malonyl-acyl-carrierprotein- + cis-dodec-5-enoyl-[acyl-carrier protein] -> CO2 + ACP + 3-oxo-cis-myristol-7-eoyl-[acyl-carrier protein]  (cytosol)
   Genes: KDHFCO_09245

40. 3-oxoacyl-[acyl-carrier-protein] synthase (n-C16:1), EC 2.3.1.179, 2.3.1.41
   H+ + Malonyl-acyl-carrierprotein- + Tetradecenoyl-ACP -> CO2 + ACP + 3-oxo-cis-palm-9-eoyl-[acyl-carrier protein]  (cytosol)
   Genes: KDHFCO_09245

41. 3-oxoacyl-[acyl-carrier-protein] synthase (n-C18:1), EC 2.3.1.179, 2.3.1.41
   H+ + Malonyl-acyl-carrierprotein- + Hexadecenoyl-ACP -> CO2 + ACP + 3-oxo-cis-vacc-11-enoyl-[acyl-carrier protein]  (cytosol)
   Genes: KDHFCO_09245

42. fatty-acyl-ACP hydrolase, EC 3.1.2.14
   H2O + Decanoyl-ACP -> H+ + ACP + Decanoate  (cytosol)

43. fatty-acid--CoA ligase (decanoate), peroxisomal, EC 6.2.1.2, 6.2.1.3
   ATP + CoA + Decanoate -> PPi + H+ + AMP + Decanoyl-CoA  (cytosol)
   Genes: KDHFCO_09475

44. fatty-acyl-ACP hydrolase, EC 3.1.2.14
   H2O + Myristoyl-ACP -> H+ + ACP + Myristic acid  (cytosol)

45. acyl-coenzyme A ligase, EC 6.2.1.2, 6.2.1.3
   ATP + CoA + Myristic acid -> PPi + H+ + AMP + Myristoyl-CoA  (cytosol)
   Genes: KDHFCO_09475

46. fatty-acid-CoA ligase (decanoate transport via vectoral Co-A coupling), EC 6.2.1.2, 6.2.1.3
   ATP [cytosol] + CoA [cytosol] + H+ [extracellular space] + Decanoate [extracellular space] -> PPi [cytosol] + 2 H+ [cytosol] + AMP [cytosol] + Decanoyl-CoA [cytosol]
   Genes: KDHFCO_09475

47. fatty-acid-CoA ligase (dodecanoate transport via vectoral Co-A coupling), EC 6.2.1.2, 6.2.1.3
   ATP [cytosol] + CoA [cytosol] + H+ [extracellular space] + ddca [extracellular space] -> PPi [cytosol] + 2 H+ [cytosol] + AMP [cytosol] + Lauroyl-CoA [cytosol]
   Genes: KDHFCO_09475

48. fatty-acid-CoA ligase (tetradecanoate transport via vectoral Co-A coupling), EC 6.2.1.2, 6.2.1.3
   ATP [cytosol] + CoA [cytosol] + H+ [extracellular space] + Myristic acid [extracellular space] -> PPi [cytosol] + 2 H+ [cytosol] + AMP [cytosol] + Myristoyl-CoA [cytosol]
   Genes: KDHFCO_09475

49. fatty-acid-CoA ligase (tetradecenoate transport via vectoral Co-A coupling), EC 6.2.1.2, 6.2.1.3
   ATP [cytosol] + CoA [cytosol] + H+ [extracellular space] + tetradecenoate [extracellular space] -> PPi [cytosol] + H+ [cytosol] + AMP [cytosol] + Tetradecenoyl-CoA [cytosol]
   Genes: KDHFCO_09475

50. fatty-acid-CoA ligase (hexadecanoate transport via vectoral Co-A coupling), EC 6.2.1.2, 6.2.1.3
   ATP [cytosol] + CoA [cytosol] + H+ [extracellular space] + Palmitate [extracellular space] -> PPi [cytosol] + 2 H+ [cytosol] + AMP [cytosol] + Palmitoyl-CoA [cytosol]
   Genes: KDHFCO_09475

51. fatty-acid-CoA ligase (hexadecenoate transport via vectoral Co-A coupling), EC 6.2.1.2, 6.2.1.3
   ATP [cytosol] + CoA [cytosol] + H+ [extracellular space] + hexadecenoate [extracellular space] -> PPi [cytosol] + H+ [cytosol] + AMP [cytosol] + Hexadecenoyl-CoA [cytosol]
   Genes: KDHFCO_09475

52. fatty-acid-CoA ligase (octadecanoate transport via vectoral Co-A coupling), EC 6.2.1.2, 6.2.1.3
   ATP [cytosol] + CoA [cytosol] + H+ [extracellular space] + ocdca [extracellular space] -> PPi [cytosol] + 2 H+ [cytosol] + AMP [cytosol] + strcoa [cytosol]
   Genes: KDHFCO_09475

53. fatty-acid-CoA ligase (octadecenoate transport via vectoral Co-A coupling), EC 6.2.1.2, 6.2.1.3
   ATP [cytosol] + CoA [cytosol] + H+ [extracellular space] + octadecenoate [extracellular space] -> PPi [cytosol] + H+ [cytosol] + AMP [cytosol] + Octadecenoyl-CoA [cytosol]
   Genes: KDHFCO_09475

54. fatty-acid-CoA ligase (hexanoate transport via vectoral Co-A coupling), EC 6.2.1.2, 6.2.1.3
   ATP [cytosol] + CoA [cytosol] + H+ [extracellular space] + Hexanoate [extracellular space] -> PPi [cytosol] + 2 H+ [cytosol] + AMP [cytosol] + Hexanoyl-CoA [cytosol]
   Genes: KDHFCO_09475

55. fatty-acid-CoA ligase (octanoate transport via vectoral Co-A coupling), EC 6.2.1.2, 6.2.1.3
   ATP [cytosol] + CoA [cytosol] + H+ [extracellular space] + octanoate [extracellular space] -> PPi [cytosol] + 2 H+ [cytosol] + AMP [cytosol] + Octanoyl-CoA [cytosol]
   Genes: KDHFCO_09475

56. fatty-acid--CoA ligase (octadecynoate), EC 6.2.1.2, 6.2.1.3
   ATP + CoA + octadecynoate -> PPi + AMP + Octadecynoyl-CoA  (cytosol)
   Genes: KDHFCO_09475

57. fatty-acyl-ACP hydrolase, EC 3.1.2.14
   H2O + Octadecanoyl-ACP -> H+ + ACP + ocdca  (cytosol)

58. acyl-coenzyme A ligase, EC 6.2.1.2, 6.2.1.3
   ATP + CoA + ocdca -> PPi + H+ + AMP + strcoa  (cytosol)
   Genes: KDHFCO_09475

59. fatty-acid--CoA ligase (Iso-C16:1), EC 6.2.1.2, 6.2.1.3
   ATP + CoA + Fatty acid (Iso-C16:1) <-> PPi + H+ + AMP + Iso-C16:1 CoA  (cytosol)
   Genes: KDHFCO_09475

60. fatty-acid--CoA ligase (anteiso-C17:1), EC 6.2.1.2, 6.2.1.3
   ATP + CoA + Fatty acid (Anteiso-C17:1) <-> PPi + H+ + AMP + Anteiso-C17:1 CoA  (cytosol)
   Genes: KDHFCO_09475

61. fatty-acid--CoA ligase (Iso-C17:1), EC 6.2.1.2, 6.2.1.3
   ATP + CoA + Fatty acid (Iso-C17:1) <-> PPi + H+ + AMP + Iso-C17:1 CoA  (cytosol)
   Genes: KDHFCO_09475

62. fatty-acid--CoA ligase (Iso-C14:0), EC 6.2.1.2, 6.2.1.3
   ATP + CoA + fa1 -> PPi + AMP + Iso-C14:0 CoA  (cytosol)
   Genes: KDHFCO_09475

63. fatty-acid--CoA ligase (anteiso-C15:0), EC 6.2.1.2, 6.2.1.3
   ATP + CoA + fa4 -> PPi + AMP + Anteiso-C15:0 CoA  (cytosol)
   Genes: KDHFCO_09475

64. fatty-acid--CoA ligase (Iso-C15:0), EC 6.2.1.2, 6.2.1.3
   ATP + CoA + fa3 -> PPi + AMP + Iso-C15:0 CoA  (cytosol)
   Genes: KDHFCO_09475

65. fatty-acid--CoA ligase (Iso-C16:0), EC 6.2.1.2, 6.2.1.3
   ATP + CoA + fa6 -> PPi + AMP + Iso-C16:0 CoA  (cytosol)
   Genes: KDHFCO_09475

66. fatty-acid--CoA ligase (Iso-C17:0), EC 6.2.1.2, 6.2.1.3
   ATP + CoA + fa11 -> PPi + AMP + Iso-C17:0 CoA  (cytosol)
   Genes: KDHFCO_09475

67. acyl coa transferase (c18:1(c9)), EC 6.2.1.2, 6.2.1.3
   ATP + CoA + Oleate -> PPi + H+ + AMP + cis-octadec-9-enoyl-coa  (cytosol)
   Genes: KDHFCO_09475

68. b-ketoacyl synthetase (Iso-C14:0), EC 2.3.1.179, 2.3.1.41
   12 H+ + 8 NADPH + 4 Malonyl-acyl-carrierprotein- + Iso-C6:0 ACP -> 4 H2O + 4 CO2 + 8 NADP + 4 ACP + Iso-C14:0 ACP  (cytosol)
   Genes: KDHFCO_09245

69. b-ketoacyl synthetase (Iso-C15:0), EC 2.3.1.179, 2.3.1.41
   12 H+ + 8 NADPH + 4 Malonyl-acyl-carrierprotein- + Iso-C7:0 ACP -> 4 H2O + 4 CO2 + 8 NADP + 4 ACP + iso-C15:0 ACP  (cytosol)
   Genes: KDHFCO_09245

70. b-ketoacyl synthetase (C15:0), EC 2.3.1.179, 2.3.1.41
   15 H+ + 10 NADPH + 5 Malonyl-acyl-carrierprotein- + Fatty Acid (n-C5:0 ACP) -> 5 H2O + 5 CO2 + 10 NADP + 5 ACP + pentadecanoyl-ACP (n-C15:0ACP)  (cytosol)
   Genes: KDHFCO_09245

71. b-ketoacyl synthetase (Iso-C16:0), EC 2.3.1.179, 2.3.1.41
   15 H+ + 10 NADPH + 5 Malonyl-acyl-carrierprotein- + Iso-C6:0 ACP -> 5 H2O + 5 CO2 + 10 NADP + 5 ACP + Iso-C16:0 ACP  (cytosol)
   Genes: KDHFCO_09245

72. b-ketoacyl synthetase (C17:0), EC 2.3.1.179, 2.3.1.41
   18 H+ + 12 NADPH + 6 Malonyl-acyl-carrierprotein- + Fatty Acid (n-C5:0 ACP) -> 6 H2O + 6 CO2 + 12 NADP + 6 ACP + heptadecanoyl-ACP (n-C17:0ACP)  (cytosol)
   Genes: KDHFCO_09245

73. MALONYL-ACPDECARBOX-RXN, EC 2.3.1.179, 2.3.1.41
   H+ + Malonyl-acyl-carrierprotein- -> CO2 + Acetyl-ACP  (cytosol)
   Genes: KDHFCO_09245

74. Acyl-[acyl-carrier-protein]:malonyl-[acyl-carrier-protein] C-acyltransferase (decarboxylating), EC 2.3.1.180
   H+ + Malonyl-acyl-carrierprotein- + Acetyl-ACP -> CO2 + Acetoacetyl-ACP + ACP  (cytosol)
   Genes: KDHFCO_09245 or KDHFCO_09265 or KDHFCO_09475

75. RXN-9548, EC 3.1.2.14
   H2O + Stearoyl-[acyl-carrier protein] -> H+ + ACP + ocdca  (cytosol)

Subsystem: PWY-8279